One subsystem of filtered-Reactions.tbl (DriesClose/Validation-PaRMMoSaHN), a genome-scale metabolic model of an organism or community that the file does not name: 3 reactions and 1 gene.

- 2-Oxoglutarate + L-Leucine <=> L-Glutamate + 4MOP in the cytosol. L-Leucine:2-oxoglutarate aminotransferase (EC 2.6.1.42), encoded by KDHFCO_06155.
- 2-Oxoglutarate + L-Valine <=> L-Glutamate + 3-Methyl-2-oxobutanoate in the cytosol. L-Valine:2-oxoglutarate aminotransferase (EC 2.6.1.42), encoded by KDHFCO_06155.
- 2-Oxoglutarate + L-Isoleucine <=> L-Glutamate + 3MOP in the cytosol. L-Isoleucine:2-oxoglutarate aminotransferase (EC 2.6.1.42), encoded by KDHFCO_06155.

Subsystem: L-leucine degradation V (oxidative Stickland reaction)